Pathway: Ribosome - Mesorhizobium sp. AR10
KEGG pathway mesu03010
Organism: Mesorhizobium sp. AR10 (Prokaryotes > Bacteria > Alphaproteobacteria > Mesorhizobium)
Genes are placed on KEGG's reference pathway by orthology. The organism may not use every step.
Only part of this genome's gene assignments is listed here.
Class: Genetic Information Processing > Translation

Genes
* rplA (LHFGNBLO_003825): large subunit ribosomal protein L1 [K02863]
* rplJ (LHFGNBLO_003826): large subunit ribosomal protein L10 [K02864]
* rplK (LHFGNBLO_003824): large subunit ribosomal protein L11 [K02867]
* rplN (LHFGNBLO_003849): large subunit ribosomal protein L14 [K02874]
* rplO (LHFGNBLO_003858): large subunit ribosomal protein L15 [K02876]
* rplP (LHFGNBLO_003846): large subunit ribosomal protein L16 [K02878]
* rplQ (LHFGNBLO_003864): large subunit ribosomal protein L17 [K02879]
* rplR (LHFGNBLO_003855): large subunit ribosomal protein L18 [K02881]
* rplB (LHFGNBLO_003842): large subunit ribosomal protein L2 [K02886]
* rplT (LHFGNBLO_000831): large subunit ribosomal protein L20 [K02887]
* rplV (LHFGNBLO_003844): large subunit ribosomal protein L22 [K02890]
* rplX (LHFGNBLO_003850): large subunit ribosomal protein L24 [K02895]
* rpmA (LHFGNBLO_001377): large subunit ribosomal protein L27 [K02899]
* rpmB (LHFGNBLO_001716): large subunit ribosomal protein L28 [K02902]
* rpmC (LHFGNBLO_003847): large subunit ribosomal protein L29 [K02904]
* rplC (LHFGNBLO_003839): large subunit ribosomal protein L3 [K02906]
* rpmE (LHFGNBLO_001437): large subunit ribosomal protein L31 [K02909]
* rpmF (LHFGNBLO_001543): large subunit ribosomal protein L32 [K02911]
* rpmG (LHFGNBLO_003672): large subunit ribosomal protein L33 [K02913]
* rpmH (LHFGNBLO_000852): large subunit ribosomal protein L34 [K02914]
* rpmI (LHFGNBLO_000830): large subunit ribosomal protein L35 [K02916]
* ykgO (LHFGNBLO_001521): large subunit ribosomal protein L36 [K02919]
* rplE (LHFGNBLO_003851): large subunit ribosomal protein L5 [K02931]
* rplF (LHFGNBLO_003854): 50S ribosomal protein L6 [K02933]
* rplL (LHFGNBLO_003827): large subunit ribosomal protein L7/L12 [K02935]
* rplI (LHFGNBLO_005133): large subunit ribosomal protein L9 [K02939]
* rpsA (LHFGNBLO_000526): small subunit ribosomal protein S1 [K02945]
* rpsK (LHFGNBLO_003862): small subunit ribosomal protein S11 [K02948]
* rpsL (LHFGNBLO_003834): small subunit ribosomal protein S12 [K02950]
* rpsM (LHFGNBLO_003861): small subunit ribosomal protein S13 [K02952]
* rpsN (LHFGNBLO_003852): small subunit ribosomal protein S14 [K02954]
* rpsO (LHFGNBLO_000288): small subunit ribosomal protein S15 [K02956]
* rpsP (LHFGNBLO_001095): small subunit ribosomal protein S16 [K02959]
* rpsQ (LHFGNBLO_003848): small subunit ribosomal protein S17 [K02961]
* rpsR (LHFGNBLO_005132): small subunit ribosomal protein S18 [K02963]
* rpsS (LHFGNBLO_003843): small subunit ribosomal protein S19 [K02965]
* rpsB (LHFGNBLO_004054): small subunit ribosomal protein S2 [K02967]
* rpsT (LHFGNBLO_000271): 30S ribosomal protein S20 [K02968]
* rpsU (LHFGNBLO_002087): small subunit ribosomal protein S21 [K02970]
* rpsC (LHFGNBLO_003845): small subunit ribosomal protein S3 [K02982]
* rpsD (LHFGNBLO_004242): small subunit ribosomal protein S4 [K02986]
* rpsE (LHFGNBLO_003856): small subunit ribosomal protein S5 [K02988]
* rpsF (LHFGNBLO_005131): small subunit ribosomal protein S6 [K02990]
* rpsG (LHFGNBLO_003835): small subunit ribosomal protein S7 [K02992]
* rpsH (LHFGNBLO_003853): small subunit ribosomal protein S8 [K02994]
* rpsI (LHFGNBLO_004315): small subunit ribosomal protein S9 [K02996]
